De Novo Triacylglycerol Biosynthesis TG(14:1(9Z)/18:4(6Z,9Z,12Z,15Z)/20:1(11Z)) (SMP0064574, PW065584)

Organism: Mus musculus
Category: Metabolic

Summary
A triglyceride (TG, triacylglycerol, TAG, or triacylglyceride) is an ester derived from glycerol and three fatty acids. Triglycerides are the main constituents of body fat in humans and other animals, as well as vegetable fat. They are also present in the blood to enable the bidirectional transference of adipose fat and blood glucose from the liver, and are a major component of human skin oils (Wikipedia). De novo biosynthesis of triglycerides is also known as the phosphatidic acid pathway, and it is mainly associated with the liver and adipose tissue. All membrane-localized enzymes are coloured dark green in the image. First, dihydroxyacetone phosphate (or glycerone phosphate) from glycolysis is used by the cytosolic enzyme glycerol-3-phosphate dehydrogenase [NAD(+)] to synthesize sn-glycerol 3-phosphate. Second, the mitochondrial outer membrane enzyme glycerol-3-phosphate acyltransferase esterifies an acyl-group to the sn-1 position of sn-glycerol 3-phosphate to form 1-acyl-sn-glycerol 3-phosphate (lysophosphatidic acid or LPA). The next three steps are localized to the endoplasmic reticulum membrane. The enzyme 1-acyl-sn-glycerol-3-phosphate acyltransferase converts LPA into phosphatidic acid (1,2-diacyl-sn-glycerol 3-phosphate) by esterifying an acyl-group to the sn-2 position of the glycerol backbone. Next, magnesium-dependent phosphatidate phosphatase catalyzes the conversion of phosphatidic acid into diacylglycerol. Last, the enzyme diacylglycerol O-acyltransferase synthesizes triacylglycerol from diacylglycerol and a fatty acyl-CoA.

Proteins
Diacylglycerol O-acyltransferase 1 (Dgat1, Q9Z2A7); Glycerol-3-phosphate acyltransferase 1, mitochondrial (Gpam, Q61586); Phosphatidate phosphatase LPIN1 (Lpin1, Q91ZP3); 1-acyl-sn-glycerol-3-phosphate acyltransferase beta (Agpat2, Q8K3K7); Glycerol-3-phosphate dehydrogenase [NAD(+)], cytoplasmic (Gpd1, P13707)

Metabolites
Coenzyme A; DG(14:1(9Z)/18:4(6Z,9Z,12Z,15Z)/0:0); Dihydroxyacetone phosphate; Glycerol 3-phosphate; Gondoyl-CoA; Hydrogen Ion; LPA(14:1(9Z)/0:0); Myristoleoyl-CoA; NAD; NADH; PA(14:1(9Z)/18:4(6Z,9Z,12Z,15Z)); Phosphate; Stearidonoyl-CoA; TG(14:1(9Z)/18:4(6Z,9Z,12Z,15Z)/20:1(11Z)); Water

Reactions
1. NADH + Dihydroxyacetone phosphate + Hydrogen Ion => NAD + Glycerol 3-phosphate; catalysed by Glycerol-3-phosphate dehydrogenase [NAD(+)], cytoplasmic (Gpd1)
2. Myristoleoyl-CoA + Glycerol 3-phosphate => Coenzyme A + LPA(14:1(9Z)/0:0); catalysed by Glycerol-3-phosphate acyltransferase 1, mitochondrial (Gpam)
3. Transport: LPA(14:1(9Z)/0:0) [Mitochondrial Outer Membrane] => LPA(14:1(9Z)/0:0) [Endoplasmic Reticulum Membrane]
4. LPA(14:1(9Z)/0:0) + Stearidonoyl-CoA => Coenzyme A + PA(14:1(9Z)/18:4(6Z,9Z,12Z,15Z)); catalysed by 1-acyl-sn-glycerol-3-phosphate acyltransferase beta (Agpat2)
5. Water + PA(14:1(9Z)/18:4(6Z,9Z,12Z,15Z)) => DG(14:1(9Z)/18:4(6Z,9Z,12Z,15Z)/0:0) + Phosphate; catalysed by Phosphatidate phosphatase LPIN1 (Lpin1)
6. Gondoyl-CoA + DG(14:1(9Z)/18:4(6Z,9Z,12Z,15Z)/0:0) => Coenzyme A + TG(14:1(9Z)/18:4(6Z,9Z,12Z,15Z)/20:1(11Z)); catalysed by Diacylglycerol O-acyltransferase 1 (Dgat1)

Linked pathways
Glycolysis via Dihydroxyacetone phosphate